One subsystem of Bacteroides ovatus ATCC 8483 (cgj-tang/MAMBO_MCMC_run), a genome-scale metabolic model of Bacteroides ovatus ATCC 8483: 4 reactions and 8 genes.
The model file names no subsystems; reactions are grouped by the subsystem or pathway that their identifiers have in BiGG, VMH, KEGG or MetaCyc, so a group may be only a fragment of its pathway.

1. O-acetylhomoserine (thiol)-lyase, EC 2.5.1.49
   O-Acetyl-L-homoserine + Hydrogen sulfide => acetate + H+ + L-homocysteine  (cytosol)
   Genes: 411476.11.peg.1067 [g97] or 411476.11.peg.2543 [g98] or 411476.11.peg.4718 [g99]

2. homoserine O-succinyltransferase, EC 2.3.1.46
   L-homoserine + Succinyl-CoA => CoA + O-Succinyl-L-homoserine  (cytosol)
   Genes: 0000000.0.peg.2524 [g411]

3. O-succinylhomoserine lyase (H2S), irreversible, EC 4.2.99.9
   Hydrogen sulfide + O-Succinyl-L-homoserine => H+ + L-homocysteine + Succinate  (cytosol)
   Genes: 0000000.0.peg.1067 [g689] or 0000000.0.peg.2543 [g690] or 0000000.0.peg.4718 [g691]

4. methionine adenosyltransferase, EC 1.1.1.40
   ATP + H2O + L-methionine => S-Adenosyl-L-methionine + phosphate + Diphosphate  (cytosol)
   Genes: 0000000.0.peg.2463 [g512]

Subsystem: Methionine Metabolism